Path2Models BMID000000140779: Streptomycin biosynthesis
Organism: Shewanella halifaxensis (strain HAW-EB4)
7 reactions and 17 genes.
The model assigns no subsystems; reactions are grouped by the KEGG pathway of their KEGG reaction, so a group may be only a fragment of its pathway. Arrows are two-way because the pipeline did not curate directions.

- H(+) + dTDP-4-dehydro-6-deoxy-L-mannose(2-) + NADPH <=> NADP(+) + dTDP-6-deoxy-beta-L-mannose in the intracellular. dTDP-6-deoxy-L-talose:NADP+ 4-oxidoreductase (EC 1.1.1.133, 1.1.1.134), encoded by Shal_0610 or Shal_1488 or Shal_1520 or MetaCyc_GH1X_625_MONOMER or MetaCyc_GH1X_1520_MONOMER or MetaCyc_GH1X_1552_MONOMER.
- dTDP-4-dehydro-6-deoxy-L-mannose(2-) <=> dTDP-4-dehydro-6-deoxy-alpha-D-glucose in the intracellular. dTDP-4-dehydro-6-deoxy-D-glucose 3,5-epimerase (EC 5.1.3.13), encoded by Shal_1489 or Shal_1503 or MetaCyc_GH1X_1521_MONOMER or MetaCyc_GH1X_1535_MONOMER.
- H2O + dTDP-4-dehydro-6-deoxy-alpha-D-glucose <=> dTDP-alpha-D-glucose in the intracellular. dTDPglucose 4,6-hydro-lyase (EC 4.2.1.46), encoded by Shal_1486 or MetaCyc_GH1X_1518_MONOMER.
- H(+) + diphosphate(3-) + dTDP-alpha-D-glucose <=> H(+) + dTTP(3-) + alpha-D-glucose 1-phosphate(2-) in the intracellular. dTTP:alpha-D-glucose-1-phosphate thymidylyltransferase (EC 2.7.7.24, 2.7.7.33), encoded by Shal_1487 or MetaCyc_GH1X_1519_MONOMER.
- beta-D-glucose 6-phosphate(2-) <=> alpha-D-glucose 1-phosphate(2-) in the intracellular. alpha-D-Glucose 1-phosphate 1,6-phosphomutase (EC 5.4.2.2, 5.4.2.5), encoded by Shal_2238.
- beta-D-glucose 6-phosphate(2-) <=> 1D-myo-inositol 3-phosphate(2-) in the intracellular. 1D-myo-inositol-3-phosphate lyase (isomerizing) (EC 5.5.1.4), no gene assigned.
- H2O + 1D-myo-inositol 3-phosphate(2-) <=> myo-inositol + phosphate in the intracellular. 1D-myo-Inositol 3-phosphate phosphohydrolase (EC 3.1.3.25), encoded by Shal_1568 or MetaCyc_GH1X_1620_MONOMER.